A KEGG organism pathway
Organism: Aeromonas sanarellii (Prokaryotes > Bacteria > other Gammaproteobacteria > Aeromonas) (part 1 of 2)
Genes are placed on KEGG's reference pathway by orthology. The organism may not use every step.

[Reaction sequence 1]
1) Oxaloacetate + Propanoyl-CoA <=> 2-Methylcitrate. 2-Methylcitrate + CoA <=> Propanoyl-CoA + Oxaloacetate + H2O (R00931, EC 2.3.3.5). Catalysed by 2-methylcitrate synthase: prpC (KXJ75_14585).
2) 2-Methylcitrate <=> 2-Methyl-trans-aconitate. 2-Methylcitrate <=> 2-Methyl-trans-aconitate + H2O (R11263, EC 4.2.1.117). Catalysed by 2-methylcitrate dehydratase (2-methyl-trans-aconitate forming): acnD (KXJ75_14590).
3) 2-Methyl-trans-aconitate <=> (Z)-But-2-ene-1,2,3-tricarboxylate (R11264, EC 5.3.3.-). Catalysed by 2-methylaconitate isomerase: prpF (KXJ75_14595).
4) (Z)-But-2-ene-1,2,3-tricarboxylate <=> (2S,3R)-3-Hydroxybutane-1,2,3-tricarboxylate. (2S,3R)-3-Hydroxybutane-1,2,3-tricarboxylate <=> (Z)-But-2-ene-1,2,3-tricarboxylate + H2O (R04425, EC 4.2.1.99). Catalysed by aconitate hydratase 2 / 2-methylisocitrate dehydratase: acnB (KXJ75_02685).
5) (2S,3R)-3-Hydroxybutane-1,2,3-tricarboxylate <=> Succinate. (2S,3R)-3-Hydroxybutane-1,2,3-tricarboxylate <=> Pyruvate + Succinate (R00409, EC 4.1.3.30). Catalysed by isocitrate/methylisocitrate lyase: aceA (KXJ75_15485); methylisocitrate lyase: prpB (KXJ75_14580).
6) Succinate <=> Fumarate. Quinone + Succinate <=> Hydroquinone + Fumarate (R02164, EC 1.3.5.1). Catalysed by succinate dehydrogenase flavoprotein subunit: sdhA (KXJ75_10185); succinate dehydrogenase iron-sulfur subunit: KXJ75_10190; succinate dehydrogenase cytochrome b subunit: sdhC (KXJ75_10175); succinate dehydrogenase membrane anchor subunit: sdhD (KXJ75_10180); succinate dehydrogenase flavoprotein subunit: frdA (KXJ75_05940); succinate dehydrogenase iron-sulfur subunit: KXJ75_05935; succinate dehydrogenase subunit C: KXJ75_05930; succinate dehydrogenase subunit D: frdD (KXJ75_05925).
7) Fumarate <=> (S)-Malate. (S)-Malate <=> Fumarate + H2O (R01082, EC 4.2.1.2). Catalysed by fumarate hydratase, class I: KXJ75_13005; fumarate hydratase, class II: fumC (KXJ75_18940).
8) (S)-Malate <=> Oxaloacetate. (S)-Malate + NAD+ <=> Oxaloacetate + NADH + H+ (R00342, EC 1.1.1.37). Catalysed by malate dehydrogenase: mdh (KXJ75_20945).

[Reaction sequence 2]
1) D-Fructose 6-phosphate + D-Glyceraldehyde 3-phosphate <=> D-Erythrose 4-phosphate + D-Xylulose 5-phosphate (R01067, EC 2.2.1.1). Catalysed by transketolase: tkt (KXJ75_06615).
2) D-Erythrose 4-phosphate + D-Fructose 6-phosphate <=> Sedoheptulose 7-phosphate + D-Glyceraldehyde 3-phosphate. Sedoheptulose 7-phosphate + D-Glyceraldehyde 3-phosphate <=> D-Erythrose 4-phosphate + D-Fructose 6-phosphate (R08575, EC 2.2.1.2). Catalysed by transaldolase: tal (KXJ75_06545).
3) Sedoheptulose 7-phosphate + D-Glyceraldehyde 3-phosphate <=> D-Ribose 5-phosphate + D-Xylulose 5-phosphate (R01641, EC 2.2.1.1). Catalysed by transketolase: tkt.
4) D-Xylulose 5-phosphate <=> D-Ribulose 5-phosphate. D-Ribulose 5-phosphate <=> D-Xylulose 5-phosphate (R01529, EC 5.1.3.1). Catalysed by ribulose-phosphate 3-epimerase: rpe (KXJ75_06075).
5) D-Ribulose 5-phosphate <=> D-Ribose 5-phosphate. D-Ribose 5-phosphate <=> D-Ribulose 5-phosphate (R01056, EC 5.3.1.6). Catalysed by ribose 5-phosphate isomerase A: rpiA (KXJ75_14885).

[Reaction sequence 3]
1) Sulfate <=> Adenylyl sulfate. ATP + Sulfate <=> Diphosphate + Adenylyl sulfate (R00529, EC 2.7.7.4). Catalysed by sulfate adenylyltransferase subunit 1: cysN (KXJ75_03800); sulfate adenylyltransferase subunit 2: cysD (KXJ75_03795).
2) Adenylyl sulfate <=> 3'-Phosphoadenylyl sulfate. ATP + Adenylyl sulfate <=> ADP + 3'-Phosphoadenylyl sulfate (R00509, EC 2.7.1.25). Catalysed by adenylylsulfate kinase: cysC (KXJ75_03810).
3) 3'-Phosphoadenylyl sulfate <=> Sulfite. Thioredoxin + 3'-Phosphoadenylyl sulfate <=> Thioredoxin disulfide + Sulfite + Adenosine 3',5'-bisphosphate (R02021, EC 1.8.4.8). Catalysed by phosphoadenosine phosphosulfate reductase: KXJ75_05235.
4) Sulfite <=> Hydrogen sulfide. Hydrogen sulfide + 3 NADP+ + 3 H2O <=> Sulfite + 3 NADPH + 3 H+ (R00858, EC 1.8.1.2). Catalysed by sulfite reductase (NADPH) flavoprotein alpha-component: KXJ75_05245, KXJ75_12090; sulfite reductase (NADPH) hemoprotein beta-component: cysI (KXJ75_05240).

[Reaction sequence 4]
1) Nitrate => Nitrite. Nitrite + Acceptor + H2O <=> Nitrate + Reduced acceptor (R00798, EC 1.7.99.-). Catalysed by nitrate reductase (cytochrome): napA (KXJ75_08390); nitrate reductase (cytochrome), electron transfer subunit: KXJ75_08405. Alternatively: 2 Ferrocytochrome + Nitrate <=> 2 Ferricytochrome + Nitrite + H2O (R03071, EC 1.9.6.1). Catalysed by nitrate reductase (cytochrome): napA.
2) Nitrite <=> Ammonia. Ammonia + 3 NAD+ + 2 H2O <=> Nitrite + 3 NADH + 3 H+ (R00787, EC 1.7.1.15). Catalysed by nitrite reductase (NADH) large subunit: nirB (KXJ75_05040), nirB (KXJ75_23290); nitrite reductase (NADH) small subunit: nirD (KXJ75_05045), nirD (KXJ75_23295). Alternatively: Ammonia + 2 H2O + 6 Ferricytochrome c <=> Nitrite + 6 Ferrocytochrome c + 6 H+ (R05712, EC 1.7.2.2). Catalysed by nitrite reductase (cytochrome c-552): nrfA (KXJ75_13155).

[Reaction sequence 5]
1) Acetyl-CoA <=> Acetyl phosphate. Acetyl-CoA + Orthophosphate <=> CoA + Acetyl phosphate (R00230, EC 2.3.1.8). Catalysed by phosphate acetyltransferase: pta (KXJ75_19530).
2) Acetyl phosphate <=> Acetate. ATP + Acetate <=> ADP + Acetyl phosphate (R00315, EC 2.7.2.1). Catalysed by acetate kinase: KXJ75_04480, KXJ75_19525.

[Reaction sequence 6 (genes listed for only part of it)]
1) CO2 + D-Ribulose 1,5-bisphosphate <=> 3-Phospho-D-glycerate. Reaction R00024. No gene is listed for this step.
2) 3-Phospho-D-glycerate <=> 3-Phospho-D-glyceroyl phosphate. ATP + 3-Phospho-D-glycerate <=> ADP + 3-Phospho-D-glyceroyl phosphate (R01512, EC 2.7.2.3). Catalysed by phosphoglycerate kinase: KXJ75_03475.
3) 3-Phospho-D-glyceroyl phosphate <=> D-Glyceraldehyde 3-phosphate. D-Glyceraldehyde 3-phosphate + Orthophosphate + NAD+ <=> 3-Phospho-D-glyceroyl phosphate + NADH + H+ (R01061, EC 1.2.1.12). Catalysed by glyceraldehyde 3-phosphate dehydrogenase (phosphorylating): KXJ75_05300, gap (KXJ75_20005).
4) D-Glyceraldehyde 3-phosphate <=> Glycerone phosphate (R01015, EC 5.3.1.1). Catalysed by triosephosphate isomerase (TIM): tpiA (KXJ75_05540), tpiA (KXJ75_12725).
5) D-Glyceraldehyde 3-phosphate + Glycerone phosphate <=> D-Fructose 1,6-bisphosphate. D-Fructose 1,6-bisphosphate <=> Glycerone phosphate + D-Glyceraldehyde 3-phosphate (R01068, EC 4.1.2.13). Catalysed by fructose-bisphosphate aldolase, class II: fbaA (KXJ75_03480).
6) D-Fructose 1,6-bisphosphate <=> D-Fructose 6-phosphate. D-Fructose 1,6-bisphosphate + H2O <=> D-Fructose 6-phosphate + Orthophosphate (R00762, EC 3.1.3.11). Catalysed by fructose-1,6-bisphosphatase II: glpX (KXJ75_02075); fructose-1,6-bisphosphatase I: fbp (KXJ75_10740).
7) D-Fructose 6-phosphate + D-Glyceraldehyde 3-phosphate <=> D-Erythrose 4-phosphate + D-Xylulose 5-phosphate. Reaction R01067 (tkt), as in step 1 of reaction sequence 2.
8) D-Erythrose 4-phosphate + Glycerone phosphate <=> Sedoheptulose 1,7-bisphosphate. Sedoheptulose 1,7-bisphosphate <=> Glycerone phosphate + D-Erythrose 4-phosphate (R01829, EC 4.1.2.13). Catalysed by fructose-bisphosphate aldolase, class II: fbaA.
9) From the product of step 7: D-Erythrose 4-phosphate + D-Fructose 6-phosphate <=> Sedoheptulose 7-phosphate + D-Glyceraldehyde 3-phosphate. Reaction R08575 (tal), as in step 2 of reaction sequence 2.
10) From the product of step 8: Sedoheptulose 1,7-bisphosphate <=> Sedoheptulose 7-phosphate. Reaction R01845. No gene is listed for this step.
11) Sedoheptulose 7-phosphate + D-Glyceraldehyde 3-phosphate <=> D-Ribose 5-phosphate + D-Xylulose 5-phosphate. Reaction R01641 (tkt), as in step 3 of reaction sequence 2.
12) D-Ribose 5-phosphate <=> D-Ribulose 5-phosphate. Reaction R01056 (rpiA), as in step 5 of reaction sequence 2.
13) From the product of step 11: D-Xylulose 5-phosphate <=> D-Ribulose 5-phosphate. Reaction R01529 (rpe), as in step 4 of reaction sequence 2.
14) D-Ribulose 5-phosphate <=> D-Ribulose 1,5-bisphosphate. ATP + D-Ribulose 5-phosphate <=> ADP + D-Ribulose 1,5-bisphosphate (R01523, EC 2.7.1.19). Catalysed by phosphoribulokinase: KXJ75_19075.

[Reaction sequence 7 (genes listed for only part of it)]
1) Acetyl-CoA <=> Pyruvate. 2 Reduced ferredoxin + Acetyl-CoA + CO2 + 2 H+ <=> 2 Oxidized ferredoxin + Pyruvate + CoA (R01196, EC 1.2.7.1). Catalysed by pyruvate-ferredoxin/flavodoxin oxidoreductase: nifJ (KXJ75_07965). Alternatively: Pyruvate + CoA + Oxidized flavodoxin <=> Acetyl-CoA + CO2 + Reduced flavodoxin (R10866, EC 1.2.8.1). Catalysed by pyruvate-ferredoxin/flavodoxin oxidoreductase: nifJ.
2) Pyruvate <=> Phosphoenolpyruvate. ATP + Pyruvate + H2O <=> AMP + Phosphoenolpyruvate + Orthophosphate (R00199, EC 2.7.9.2). Catalysed by pyruvate, water dikinase: ppsA (KXJ75_14690).
3) Phosphoenolpyruvate <=> Oxaloacetate. Orthophosphate + Oxaloacetate <=> H2O + Phosphoenolpyruvate + CO2 (R00345, EC 4.1.1.31). Catalysed by phosphoenolpyruvate carboxylase: ppc (KXJ75_03310).
4) Oxaloacetate <=> (S)-Malate. Reaction R00342 (mdh), as in step 8 of reaction sequence 1.
5) (S)-Malate <=> Fumarate. Reaction R01082 (KXJ75_13005, fumC), as in step 7 of reaction sequence 1.
6) Fumarate <=> Succinate. Reaction R02164 (sdhA, KXJ75_10190, sdhC, sdhD, frdA, KXJ75_05935, KXJ75_05930, frdD), as in step 6 of reaction sequence 1.
7) Succinate <=> Succinyl-CoA. ATP + Succinate + CoA <=> ADP + Orthophosphate + Succinyl-CoA (R00405, EC 6.2.1.5). Catalysed by succinyl-CoA synthetase alpha subunit: sucD (KXJ75_10210); succinyl-CoA synthetase beta subunit: sucC (KXJ75_10205).
8) Succinyl-CoA <=> 2-Oxoglutarate. Reaction R01197. No gene is listed for this step.
9) 2-Oxoglutarate <=> Isocitrate. Isocitrate + NADP+ <=> 2-Oxoglutarate + CO2 + NADPH + H+ (R00267, EC 1.1.1.42). Catalysed by isocitrate dehydrogenase: icd (KXJ75_16605).
10) Isocitrate <=> cis-Aconitate. Isocitrate <=> cis-Aconitate + H2O (R01900, EC 4.2.1.3). Catalysed by aconitate hydratase 2 / 2-methylisocitrate dehydratase: acnB.
11) cis-Aconitate <=> Citrate. Citrate <=> cis-Aconitate + H2O (R01325, EC 4.2.1.3). Catalysed by aconitate hydratase 2 / 2-methylisocitrate dehydratase: acnB.
12) Citrate <=> (3S)-Citryl-CoA. Reaction R01322. No gene is listed for this step.
13) (3S)-Citryl-CoA <=> Oxaloacetate + Acetyl-CoA. Reaction R00354. No gene is listed for this step.

[Reaction sequence 8 (genes listed for only part of it)]
1) beta-D-Glucose 6-phosphate <=> D-Glucono-1,5-lactone 6-phosphate. Reaction R02736 or R10907. No gene is listed for this step.
2) D-Glucono-1,5-lactone 6-phosphate <=> 6-Phospho-D-gluconate. Reaction R02035. No gene is listed for this step.
3) 6-Phospho-D-gluconate <=> D-Ribulose 5-phosphate. Reaction R01528 or R10221. No gene is listed for this step.
4) D-Ribulose 5-phosphate <=> D-Xylulose 5-phosphate. Reaction R01529 (rpe), as in step 4 of reaction sequence 2.
5) From the product of step 3: D-Ribulose 5-phosphate <=> D-Ribose 5-phosphate. Reaction R01056 (rpiA), as in step 5 of reaction sequence 2.
6) D-Ribose 5-phosphate + D-Xylulose 5-phosphate <=> Sedoheptulose 7-phosphate + D-Glyceraldehyde 3-phosphate. Reaction R01641 (tkt), as in step 3 of reaction sequence 2.
7) Sedoheptulose 7-phosphate + D-Glyceraldehyde 3-phosphate <=> D-Erythrose 4-phosphate + D-Fructose 6-phosphate. Reaction R08575 (tal), as in step 2 of reaction sequence 2.
8) D-Erythrose 4-phosphate + D-Xylulose 5-phosphate <=> D-Fructose 6-phosphate + D-Glyceraldehyde 3-phosphate. Reaction R01067 (tkt), as in step 1 of reaction sequence 2.
9) D-Fructose 6-phosphate <=> alpha-D-Glucose 6-phosphate. alpha-D-Glucose 6-phosphate <=> D-Fructose 6-phosphate (R13199, EC 5.3.1.9). Catalysed by glucose-6-phosphate isomerase: pgi (KXJ75_23840).
10) alpha-D-Glucose 6-phosphate <=> beta-D-Glucose 6-phosphate (R02739, EC 5.1.3.15, 5.3.1.9). Catalysed by glucose-6-phosphate 1-epimerase: KXJ75_20010; glucose-6-phosphate isomerase: pgi.

[Reaction sequence 9 (genes listed for only part of it)]
1) beta-D-Glucose 6-phosphate <=> D-Glucono-1,5-lactone 6-phosphate. Reaction R02736. No gene is listed for this step.
2) D-Glucono-1,5-lactone 6-phosphate <=> 6-Phospho-D-gluconate. Reaction R02035. No gene is listed for this step.
3) 6-Phospho-D-gluconate <=> 2-Dehydro-3-deoxy-6-phospho-D-gluconate. 6-Phospho-D-gluconate <=> 2-Dehydro-3-deoxy-6-phospho-D-gluconate + H2O (R02036, EC 4.2.1.12). Catalysed by phosphogluconate dehydratase: edd (KXJ75_01225).
4) 2-Dehydro-3-deoxy-6-phospho-D-gluconate <=> D-Glyceraldehyde 3-phosphate + Pyruvate (R05605, EC 4.1.2.14). Catalysed by 2-dehydro-3-deoxyphosphogluconate aldolase / (4S)-4-hydroxy-2-oxoglutarate aldolase: KXJ75_01230.

[Further reactions]
  Acetyl-CoA <=> Malonyl-CoA. ATP + Acetyl-CoA + HCO3- <=> ADP + Orthophosphate + Malonyl-CoA (R00742, EC 6.4.1.2). Catalysed by acetyl-CoA carboxylase, biotin carboxylase subunit: accC (KXJ75_05370); acetyl-CoA carboxylase carboxyl transferase subunit alpha: accA (KXJ75_17710); acetyl-CoA carboxylase carboxyl transferase subunit beta: accD (KXJ75_14635); acetyl-CoA carboxylase biotin carboxyl carrier protein: accB (KXJ75_05375).
  3-Hydroxypropionyl-CoA <=> Propenoyl-CoA. 3-Hydroxypropionyl-CoA <=> Propenoyl-CoA + H2O (R03045, EC 4.2.1.17). Catalysed by 3-hydroxyacyl-CoA dehydrogenase / enoyl-CoA hydratase / 3-hydroxybutyryl-CoA epimerase: fadJ (KXJ75_11520); 3-hydroxyacyl-CoA dehydrogenase / enoyl-CoA hydratase / 3-hydroxybutyryl-CoA epimerase / enoyl-CoA isomerase: fadB (KXJ75_23915).
  Crotonoyl-CoA <=> (S)-3-Hydroxybutanoyl-CoA. (S)-3-Hydroxybutanoyl-CoA <=> Crotonoyl-CoA + H2O (R03026, EC 4.2.1.17). Catalysed by 3-hydroxyacyl-CoA dehydrogenase / enoyl-CoA hydratase / 3-hydroxybutyryl-CoA epimerase: fadJ; 3-hydroxyacyl-CoA dehydrogenase / enoyl-CoA hydratase / 3-hydroxybutyryl-CoA epimerase / enoyl-CoA isomerase: fadB.
  (S)-3-Hydroxybutanoyl-CoA <=> Acetoacetyl-CoA. (S)-3-Hydroxybutanoyl-CoA + NAD+ <=> Acetoacetyl-CoA + NADH + H+ (R01975, EC 1.1.1.35). Catalysed by 3-hydroxyacyl-CoA dehydrogenase / enoyl-CoA hydratase / 3-hydroxybutyryl-CoA epimerase: fadJ; 3-hydroxyacyl-CoA dehydrogenase / enoyl-CoA hydratase / 3-hydroxybutyryl-CoA epimerase / enoyl-CoA isomerase: fadB.
  Acetoacetyl-CoA <=> Acetyl-CoA. 2 Acetyl-CoA <=> CoA + Acetoacetyl-CoA (R00238, EC 2.3.1.16). Catalysed by acetyl-CoA acyltransferase: fadI (KXJ75_11515), fadA (KXJ75_23920).
  Acetaldehyde <=> Acetyl-CoA. Acetaldehyde + CoA + NAD+ <=> Acetyl-CoA + NADH + H+ (R00228, EC 1.2.1.10). Catalysed by acetaldehyde dehydrogenase / alcohol dehydrogenase: adhE (KXJ75_09270).
  Acetoacetyl-CoA <=> (R)-3-Hydroxybutanoyl-CoA. (R)-3-Hydroxybutanoyl-CoA + NADP+ <=> Acetoacetyl-CoA + NADPH + H+ (R01977, EC 1.1.1.36). Catalysed by acetoacetyl-CoA reductase: KXJ75_13250.
  Oxaloacetate + Acetyl-CoA <=> Citrate. Citrate + CoA <=> Acetyl-CoA + H2O + Oxaloacetate (R00351, EC 2.3.3.1, 2.3.3.5). Catalysed by citrate synthase: KXJ75_10170; 2-methylcitrate synthase: prpC.
  Isocitrate <=> Oxalosuccinate. Isocitrate + NADP+ <=> Oxalosuccinate + NADPH + H+ (R01899, EC 1.1.1.42). Catalysed by isocitrate dehydrogenase: icd.
  Oxalosuccinate <=> 2-Oxoglutarate. Oxalosuccinate <=> 2-Oxoglutarate + CO2 (R00268, EC 1.1.1.42). Catalysed by isocitrate dehydrogenase: icd.
  2-Oxoglutarate <=> L-Glutamate. L-Glutamate + NADP+ + H2O <=> 2-Oxoglutarate + Ammonia + NADPH + H+ (R00248, EC 1.4.1.13, 1.4.1.4). Catalysed by glutamate dehydrogenase (NADP+): gdhA (KXJ75_08650); glutamate synthase (NADPH) small chain: KXJ75_14765.
  5-Oxopentanoate <=> Glutarate. 5-Oxopentanoate + NAD+ + H2O <=> Glutarate + NADH + H+ (R02401, EC 1.2.1.20). Catalysed by succinate-semialdehyde dehydrogenase / glutarate-semialdehyde dehydrogenase: KXJ75_17000.
  L-Lysine <=> D-Lysine (R00460, EC 5.1.1.10). Catalysed by amino-acid racemase: KXJ75_19880; amino-acid racemase: alr (KXJ75_09325).
  Glycine <=> L-Serine. 5,10-Methylenetetrahydrofolate + Glycine + H2O <=> Tetrahydrofolate + L-Serine (R00945, EC 2.1.2.1). Catalysed by glycine hydroxymethyltransferase: KXJ75_05415.
  2-Phospho-D-glycerate <=> Phosphoenolpyruvate. 2-Phospho-D-glycerate <=> Phosphoenolpyruvate + H2O (R00658, EC 4.2.1.11). Catalysed by enolase 1/2/3: eno (KXJ75_03625).
  5-Carboxy-2-pentenoyl-CoA <=> (3S)-3-Hydroxyadipyl-CoA. 5-Carboxy-2-pentenoyl-CoA + H2O <=> (3S)-3-Hydroxyadipyl-CoA (R06942, EC 4.2.1.17). Catalysed by 3-hydroxyacyl-CoA dehydrogenase / enoyl-CoA hydratase / 3-hydroxybutyryl-CoA epimerase: fadJ; 3-hydroxyacyl-CoA dehydrogenase / enoyl-CoA hydratase / 3-hydroxybutyryl-CoA epimerase / enoyl-CoA isomerase: fadB.
  (3S)-3-Hydroxyadipyl-CoA <=> 3-Oxoadipyl-CoA. (3S)-3-Hydroxyadipyl-CoA + NAD+ <=> 3-Oxoadipyl-CoA + NADH + H+ (R06941, EC 1.1.1.35). Catalysed by 3-hydroxyacyl-CoA dehydrogenase / enoyl-CoA hydratase / 3-hydroxybutyryl-CoA epimerase: fadJ; 3-hydroxyacyl-CoA dehydrogenase / enoyl-CoA hydratase / 3-hydroxybutyryl-CoA epimerase / enoyl-CoA isomerase: fadB.
  3-Oxoadipyl-CoA <=> Succinyl-CoA. Succinyl-CoA + Acetyl-CoA <=> CoA + 3-Oxoadipyl-CoA (R00829, EC 2.3.1.16). Catalysed by acetyl-CoA acyltransferase: fadI, fadA.
  Acetate <=> Acetyl-CoA. ATP + Acetate + CoA <=> AMP + Diphosphate + Acetyl-CoA (R00235, EC 6.2.1.1). Catalysed by acetyl-CoA synthetase: acs (KXJ75_05385).
  Formate + Tetrahydrofolate <=> 10-Formyltetrahydrofolate. Tetrahydrofolate + Formate + ATP <=> ADP + Orthophosphate + 10-Formyltetrahydrofolate (R00943, EC 6.3.4.3). Catalysed by formate--tetrahydrofolate ligase: KXJ75_08480.
  10-Formyltetrahydrofolate <=> 5,10-Methenyltetrahydrofolate. 5,10-Methenyltetrahydrofolate + H2O <=> 10-Formyltetrahydrofolate + H+ (R01655, EC 3.5.4.9). Catalysed by methylenetetrahydrofolate dehydrogenase (NADP+) / methenyltetrahydrofolate cyclohydrolase: folD (KXJ75_13275).
  5,10-Methenyltetrahydrofolate <=> 5,10-Methylenetetrahydrofolate. 5,10-Methylenetetrahydrofolate + NADP+ <=> 5,10-Methenyltetrahydrofolate + NADPH (R01220, EC 1.5.1.5). Catalysed by methylenetetrahydrofolate dehydrogenase (NADP+) / methenyltetrahydrofolate cyclohydrolase: folD.
  5,10-Methylenetetrahydrofolate <=> 5-Methyltetrahydrofolate. 5-Methyltetrahydrofolate + NAD+ <=> 5,10-Methylenetetrahydrofolate + NADH + H+ (R07168, EC 1.5.1.54). Catalysed by methylenetetrahydrofolate reductase (NADH): metF (KXJ75_22100).
  5-Aminopentanal <=> 5-Aminopentanoate. 5-Aminopentanal + NAD+ + H2O <=> 5-Aminopentanoate + NADH + H+ (R12215, EC 1.2.1.19). Catalysed by aminobutyraldehyde dehydrogenase: KXJ75_02910.
  (2R)-3-Sulfolactate <=> 3-Sulfopyruvate. (2R)-3-Sulfolactate + NAD+ <=> 3-Sulfopyruvate + NADH + H+ (R07136, EC 1.1.1.37). Catalysed by malate dehydrogenase: mdh.
  L-Aspartate <=> 4-Phospho-L-aspartate. ATP + L-Aspartate <=> ADP + 4-Phospho-L-aspartate (R00480, EC 2.7.2.4). Catalysed by aspartate kinase: lysC (KXJ75_09465), KXJ75_21420; bifunctional aspartokinase / homoserine dehydrogenase 1: thrA (KXJ75_16765).
  4-Phospho-L-aspartate <=> L-Aspartate 4-semialdehyde. L-Aspartate 4-semialdehyde + Orthophosphate + NADP+ <=> 4-Phospho-L-aspartate + NADPH + H+ (R02291, EC 1.2.1.11). Catalysed by aspartate-semialdehyde dehydrogenase: asd (KXJ75_10250), KXJ75_14650.
  L-Ribulose 5-phosphate <=> D-Xylulose 5-phosphate (R05850, EC 5.1.3.4). Catalysed by L-ribulose-5-phosphate 4-epimerase: KXJ75_10040.
  3-Oxopropanoate <=> Acetyl-CoA. 3-Oxopropanoate + CoA + NAD+ <=> Acetyl-CoA + CO2 + NADH + H+ (R00705, EC 1.2.1.18, 1.2.1.27). Catalysed by malonate-semialdehyde dehydrogenase (acetylating) / methylmalonate-semialdehyde dehydrogenase: KXJ75_01005.
  3-Oxopropanoate <=> Acetyl-CoA. 3-Oxopropanoate + CoA + NADP+ <=> Acetyl-CoA + CO2 + NADPH + H+ (R00706, EC 1.2.1.18). Catalysed by malonate-semialdehyde dehydrogenase (acetylating) / methylmalonate-semialdehyde dehydrogenase: KXJ75_01005.
  D-Fructose 6-phosphate <=> D-Fructose 1,6-bisphosphate. ATP + D-Fructose 6-phosphate <=> ADP + D-Fructose 1,6-bisphosphate (R00756, EC 2.7.1.11). Catalysed by 6-phosphofructokinase 1: pfkA (KXJ75_12730).
  Oxaloacetate <=> Phosphoenolpyruvate. ATP + Oxaloacetate <=> ADP + Phosphoenolpyruvate + CO2 (R00341, EC 4.1.1.49). Catalysed by phosphoenolpyruvate carboxykinase (ATP): pckA (KXJ75_03115).
  (S)-Malate <=> Pyruvate + CO2. (S)-Malate + NADP+ <=> Pyruvate + CO2 + NADPH + H+ (R00216, EC 1.1.1.40). Catalysed by malate dehydrogenase (oxaloacetate-decarboxylating)(NADP+): KXJ75_23490.
  Nitrous oxide <=> Nitrogen. Nitrogen + 2 Ferricytochrome c + H2O <=> Nitrous oxide + 2 Ferrocytochrome c + 2 H+ (R02804, EC 1.7.2.4). Catalysed by nitrous-oxide reductase: KXJ75_18930.
  Acetaldehyde <=> Acetate. Acetaldehyde + NADP+ + H2O <=> Acetate + NADPH + H+ (R00711, EC 1.2.1.-). Catalysed by aldehyde dehydrogenase: KXJ75_17480.
  Fumarate + Acetoacetate <=> 4-Fumarylacetoacetate. Acetoacetate + Fumarate <=> 4-Fumarylacetoacetate + H2O (R01364, EC 3.7.1.2). Catalysed by fumarylacetoacetate (FAA) hydrolase: KXJ75_14455.
  (S)-Malate <=> Glyoxylate. (S)-Malate + CoA <=> Acetyl-CoA + H2O + Glyoxylate (R00472, EC 2.3.3.9). Catalysed by malate synthase: aceB (KXJ75_15480).

This pathway is Microbial metabolism in diverse environments - Aeromonas sanarellii.
KEGG pathway asaa01120
Class: Pathway map
